Streptomycin biosynthesis in Gardnerella sp. 30-4
Subsystem of 1840518.6 (emmamglass/bacterialvaginosis_interactions), a genome-scale metabolic model of Gardnerella sp. 30-4. It holds 3 reactions and 3 genes.
The model file names no subsystems; reactions are grouped by the subsystem or pathway that their identifiers have in BiGG, VMH, KEGG or MetaCyc, so a group may be only a fragment of its pathway.
Identifiers like gva:HMPREF0424_1276 are KEGG genes, often of other species, which seem to stand in for this genome's matching genes.

- 6-O-phosphonato-alpha-D-glucopyranose => Inositol 3-phosphate in the cytosol. 1D-myo-inositol-3-phosphate lyase (isomerizing) (EC 5.5.1.4), encoded by gva:HMPREF0424_1276.
- H2O + Inositol 3-phosphate => Phosphate + L-Inositol in the cytosol. Myo-Inositol-1(Or 4)-Monophosphatase (EC 3.1.3.25), encoded by gva:HMPREF0424_0896.
- dTDPglucose => dTDP-4-oxo-6-deoxy-D-glucose + H2O in the cytosol. Dtdp-Glucose 4,6-Dehydratase (EC 4.2.1.46), encoded by gva:HMPREF0424_1177.

Genes: gva:HMPREF0424_1276, gva:HMPREF0424_0896, gva:HMPREF0424_1177